THRBIOSYN-GS in an organism or community that the file does not name
Subsystem of GCA_003315195.1 (dienerlab/2026_strain_course), a genome-scale metabolic model of an organism or community that the file does not name. It holds 7 reactions and 5 genes.

- ATP + L-Aspartate <=> ADP + 4-Phospho-L-aspartate in the cytosol. ATP:L-aspartate 4-phosphotransferase (EC 2.7.2.4), encoded by QNRV01000020_1_19.
- Phosphate + NADP + L-Aspartate4-semialdehyde <=> H+ + NADPH + 4-Phospho-L-aspartate in the cytosol. L-Aspartate-4-semialdehyde:NADP+ oxidoreductase (phosphorylating) (EC 1.2.1.11), encoded by QNRV01000020_1_18.
- H+ + NADH + L-Aspartate4-semialdehyde => NAD + L-Homoserine in the cytosol. L-Homoserine:NAD+ oxidoreductase (EC 1.1.1.3), no gene assigned.
- ATP + L-Homoserine => H+ + ADP + O-Phospho-L-homoserine in the cytosol. ATP:L-homoserine O-phosphotransferase (EC 2.7.1.39), encoded by QNRV01000020_1_22.
- H2O + O-Phospho-L-homoserine <=> Phosphate + L-Threonine in the cytosol. O-phospho-L-homoserine phosphate-lyase (adding water;L-threonine-forming) (EC 4.2.3.1), encoded by QNRV01000004_1_54 or QNRV01000020_1_21.
- H+ + NADPH + L-Aspartate4-semialdehyde => NADP + L-Homoserine in the cytosol. L-Homoserine:NADP+ oxidoreductase (EC 1.1.1.3), no gene assigned.
- H2O + 4-(Phosphonooxy)-threonine <=> Phosphate + 4-Hydroxy-L-threonine in the cytosol. O-Phospho-4-hydroxy-L-threonine phospho-lyase (adding water) (EC 4.2.3.1), encoded by QNRV01000004_1_54 or QNRV01000020_1_21.

Genes: QNRV01000020_1_19, QNRV01000004_1_54, QNRV01000020_1_21, QNRV01000020_1_22, QNRV01000020_1_18